Galactose metabolism in Streptococcus pneumoniae PNI0010
Subsystem of AGORA2 Streptococcus pneumoniae PNI0010, a genome-scale metabolic model of Streptococcus pneumoniae PNI0010, version 2.01. It holds 10 reactions and 13 genes.

- Water + Lactose 6-phosphate <=> 6-Phospho-D-galactose + D-glucose in the cytosol. 6-phospho-beta-galactosidase (EC 3.2.1.85), no gene assigned.
- Water + Lactose 6-phosphate <=> 6-Phospho-D-galactose + beta D-glucose in the cytosol. 6-phospho-beta-galactosidase (EC 3.2.1.85), encoded by PNI0010_RS11400 or PNI0010_RS06185.
- 6-Phospho-D-galactose <=> D-Tagatose 6-phosphate in the cytosol. galactose-6-phosphate isomerase (EC 5.3.1.26), encoded by PNI0010_RS06220 or PNI0010_RS06215.
- Water + Lactose => D-Galactose + D-glucose in the cytosol. b-galactosidase (EC 3.2.1.23), encoded by PNI0010_RS13195 or PNI0010_RS04560.
- ATP + D-Galactose => ADP + D-galactopyranose 1-phosphate + proton in the cytosol. Galactokinase (EC 2.7.1.6), encoded by PNI0010_RS09195.
- D-galactopyranose 1-phosphate + proton + UTP <=> Diphosphate + UDP-D-galactose(2-) in the cytosol. Galactose-1-Phosphate Uridylyltransferase (EC 2.7.7.10, 2.7.7.64), encoded by PNI0010_RS09190.
- UDPglucose <=> UDP-D-galactose(2-) in the cytosol. UDPglucose 4-Epimerase (EC 5.1.3.2), encoded by PNI0010_RS13050 or PNI0010_RS09260 or PNI0010_RS08055.
- D-galactopyranose 1-phosphate + UDPglucose <=> D-Glucose 1-phosphate + UDP-D-galactose(2-) in the cytosol. UDPglucose-Hexose-1-Phosphate Uridylyltransferase (EC 2.7.7.12), no gene assigned.
- D-Glucose 1-phosphate + proton + UTP <=> Diphosphate + UDPglucose in the cytosol. UTP-Glucose-1-Phosphate Uridylyltransferase (EC 2.7.7.9), encoded by PNI0010_RS09650.
- D-Tagatose 1,6-biphosphate <=> Dihydroxyacetone phosphate + Glyceraldehyde 3-phosphate in the cytosol. Tagatose-bisphosphate aldolase (EC 4.1.2.40), encoded by PNI0010_RS06205.